A KEGG organism pathway
Organism: Pseudoalteromonas sp. 13-15
Projected from a reference pathway through KEGG orthologs, so not all of it need apply to this organism.
Only part of this genome's gene assignments is listed here.

Reactions:
- Glutaconyl-1-CoA => Crotonoyl-CoA. Glutaconyl-1-CoA <=> Crotonoyl-CoA + CO2 (R03028, EC 1.3.8.6, 7.2.4.5). Catalysed by carboxybiotin decarboxylase: ATS72_008705.

This pathway is Benzoate degradation - Pseudoalteromonas sp. 13-15.
KEGG pathway psuz00362
Class: Metabolism > Xenobiotics biodegradation and metabolism
